A KEGG organism pathway
Organism: Bacillus kandeliae (Prokaryotes > Bacteria > Bacilli > Bacillus)
Genes are placed on KEGG's reference pathway by orthology. The organism may not use every step.
Only part of this genome's gene assignments is listed here.

[Reaction sequence 1]
1) IMP => Xanthosine 5'-phosphate. IMP + NAD+ + H2O <=> Xanthosine 5'-phosphate + NADH + H+ (R01130, EC 1.1.1.205). Catalysed by IMP dehydrogenase: guaB (WDJ61_00085).
2) Xanthosine 5'-phosphate => GMP. ATP + Xanthosine 5'-phosphate + Ammonia <=> AMP + Diphosphate + GMP (R01230, EC 6.3.5.2). Catalysed by GMP synthase (glutamine-hydrolysing): guaA (WDJ61_02610). Alternatively: ATP + Xanthosine 5'-phosphate + L-Glutamine + H2O <=> AMP + Diphosphate + GMP + L-Glutamate (R01231, EC 6.3.5.2). Catalysed by GMP synthase (glutamine-hydrolysing): guaA.
3) GMP <=> GDP. ATP + GMP <=> ADP + GDP (R00332, EC 2.7.4.8). Catalysed by guanylate kinase: gmk (WDJ61_06545).
4) GDP <=> GTP. ATP + GDP <=> ADP + GTP (R00330, EC 2.7.4.6). Catalysed by nucleoside-diphosphate kinase: ndk (WDJ61_11110).

[Reaction sequence 2 (genes listed for only part of it)]
1) IMP => N6-(1,2-Dicarboxyethyl)-AMP. Reaction R01135.
2) N6-(1,2-Dicarboxyethyl)-AMP => AMP. N6-(1,2-Dicarboxyethyl)-AMP <=> Fumarate + AMP (R01083, EC 4.3.2.2). Catalysed by adenylosuccinate lyase: purB (WDJ61_02655).
3) AMP <=> ADP. Reaction R00127 or R00333.
4) ADP <=> ATP. ATP + NDP <=> ADP + Nucleoside triphosphate (R00331, EC 2.7.4.6). Catalysed by nucleoside-diphosphate kinase: ndk.

[Reaction sequence 3 (genes listed for only part of it)]
1) ADP => dADP. Reaction R02017.
2) dADP <=> dATP. ATP + dADP <=> ADP + dATP (R01137, EC 2.7.4.6). Catalysed by nucleoside-diphosphate kinase: ndk.
3) New starting compound: GDP => dGDP. Reaction R02019.
4) dGDP <=> dGTP. ATP + dGDP <=> ADP + dGTP (R01857, EC 2.7.4.6). Catalysed by nucleoside-diphosphate kinase: ndk.
5) New starting compound: CDP => dCDP. Reaction R02024.
6) dCDP <=> dCTP. ATP + dCDP <=> ADP + dCTP (R02326, EC 2.7.4.6). Catalysed by nucleoside-diphosphate kinase: ndk.
7) New starting compound: UDP <=> dUDP. Reaction R02018.
8) dUDP <=> dUTP. ATP + dUDP <=> ADP + dUTP (R02331, EC 2.7.4.6). Catalysed by nucleoside-diphosphate kinase: ndk.

[Reaction sequence 4 (genes listed for only part of it)]
1) UMP <=> UDP. ATP + UMP <=> ADP + UDP (R00158, EC 2.7.4.22). Catalysed by uridylate kinase: pyrH (WDJ61_06970).
2) UDP <=> UTP. ATP + UDP <=> ADP + UTP (R00156, EC 2.7.4.6). Catalysed by nucleoside-diphosphate kinase: ndk.
3) UTP => CTP. Reaction R00571 or R00573.
4) CTP <=> CDP. ATP + CDP <=> ADP + CTP (R00570, EC 2.7.4.6). Catalysed by nucleoside-diphosphate kinase: ndk.

[Further reactions]
dTMP => dTDP. ATP + dTMP <=> ADP + dTDP (R02094, EC 2.7.4.9). Catalysed by dTMP kinase: tmk (WDJ61_00185).
dTDP <=> dTTP. ATP + dTDP <=> ADP + dTTP (R02093, EC 2.7.4.6). Catalysed by nucleoside-diphosphate kinase: ndk.
Adenosine => Inosine. Adenosine + H2O <=> Inosine + Ammonia (R01560, EC 3.5.4.4). Catalysed by adenosine deaminase: add (WDJ61_08950); purine-nucleoside/S-methyl-5'-thioadenosine phosphorylase / adenosine deaminase: pgeF (WDJ61_06435).
Inosine <=> Hypoxanthine. Inosine + Orthophosphate <=> Hypoxanthine + alpha-D-Ribose 1-phosphate (R01863, EC 2.4.2.1). Catalysed by purine-nucleoside phosphorylase: WDJ61_11765; purine-nucleoside phosphorylase: deoD (WDJ61_10545); purine-nucleoside/S-methyl-5'-thioadenosine phosphorylase / adenosine deaminase: pgeF.
Guanosine <=> Guanine. Guanosine + Orthophosphate <=> Guanine + alpha-D-Ribose 1-phosphate (R02147, EC 2.4.2.1). Catalysed by purine-nucleoside phosphorylase: WDJ61_11765; purine-nucleoside phosphorylase: deoD; purine-nucleoside/S-methyl-5'-thioadenosine phosphorylase / adenosine deaminase: pgeF.
Adenine <=> AMP. AMP + Diphosphate <=> Adenine + 5-Phospho-alpha-D-ribose 1-diphosphate (R00190, EC 2.4.2.7). Catalysed by adenine phosphoribosyltransferase: WDJ61_12910.
Adenine => Hypoxanthine. Adenine + H2O <=> Hypoxanthine + Ammonia (R01244, EC 3.5.4.2). Catalysed by adenine deaminase: WDJ61_02710.
Hypoxanthine => IMP. IMP + Diphosphate <=> Hypoxanthine + 5-Phospho-alpha-D-ribose 1-diphosphate (R01132, EC 2.4.2.8). Catalysed by hypoxanthine phosphoribosyltransferase: hpt (WDJ61_00395).
GMP => IMP. IMP + Ammonia + NADP+ <=> GMP + NADPH + H+ (R01134, EC 1.7.1.7). Catalysed by GMP reductase: guaC (WDJ61_08765).
Deoxyguanosine <=> Guanine. Deoxyguanosine + Orthophosphate <=> Guanine + 2-Deoxy-D-ribose 1-phosphate (R01969, EC 2.4.2.1). Catalysed by purine-nucleoside phosphorylase: WDJ61_11765; purine-nucleoside phosphorylase: deoD.
Guanine => GMP. GMP + Diphosphate <=> Guanine + 5-Phospho-alpha-D-ribose 1-diphosphate (R01229, EC 2.4.2.8). Catalysed by hypoxanthine phosphoribosyltransferase: hpt.
dGMP <=> dGDP. ATP + dGMP <=> ADP + dGDP (R02090, EC 2.7.4.8). Catalysed by guanylate kinase: gmk.
Uracil => UMP. UMP + Diphosphate <=> Uracil + 5-Phospho-alpha-D-ribose 1-diphosphate (R00966, EC 2.4.2.9). Catalysed by uracil phosphoribosyltransferase: upp (WDJ61_17270); pyrimidine operon attenuation protein / uracil phosphoribosyltransferase: pyrR (WDJ61_06480).
Uridine => UMP. ATP + Uridine <=> ADP + UMP (R00964, EC 2.7.1.48). Catalysed by uridine kinase: udk (WDJ61_12730).
Uridine => UMP. GTP + Uridine <=> GDP + UMP (R00968, EC 2.7.1.48). Catalysed by uridine kinase: udk.
Cytidine => CMP. ATP + Cytidine <=> ADP + CMP (R00513, EC 2.7.1.48). Catalysed by uridine kinase: udk.
CMP <=> CDP. ATP + CMP <=> ADP + CDP (R00512, EC 2.7.4.25). Catalysed by CMP/dCMP kinase: cmk (WDJ61_11185).
Cytidine => CMP. GTP + Cytidine <=> GDP + CMP (R00517, EC 2.7.1.48). Catalysed by uridine kinase: udk.
dUMP => dUDP. ATP + dUMP <=> ADP + dUDP (R02098, EC 2.7.4.9). Catalysed by dTMP kinase: tmk.
dCMP <=> dCDP. ATP + dCMP <=> ADP + dCDP (R01665, EC 2.7.4.25). Catalysed by CMP/dCMP kinase: cmk.
Adenosine <=> Adenine. Adenosine + Orthophosphate <=> Adenine + alpha-D-Ribose 1-phosphate (R01561, EC 2.4.2.1). Catalysed by purine-nucleoside phosphorylase: WDJ61_11765; purine-nucleoside phosphorylase: deoD; purine-nucleoside/S-methyl-5'-thioadenosine phosphorylase / adenosine deaminase: pgeF.
Xanthine => Xanthosine 5'-phosphate. Xanthosine 5'-phosphate + Diphosphate <=> Xanthine + 5-Phospho-alpha-D-ribose 1-diphosphate (R02142, EC 2.4.2.8). Catalysed by hypoxanthine phosphoribosyltransferase: hpt.
Xanthosine <=> Xanthine. Xanthosine + Orthophosphate <=> Xanthine + alpha-D-Ribose 1-phosphate (R02297, EC 2.4.2.1). Catalysed by purine-nucleoside phosphorylase: WDJ61_11765; purine-nucleoside phosphorylase: deoD.
dIDP <=> dITP. ATP + dIDP <=> ADP + dITP (R03530, EC 2.7.4.6). Catalysed by nucleoside-diphosphate kinase: ndk.
Deoxyinosine <=> Hypoxanthine. Deoxyinosine + Orthophosphate <=> Hypoxanthine + 2-Deoxy-D-ribose 1-phosphate (R02748, EC 2.4.2.1). Catalysed by purine-nucleoside phosphorylase: WDJ61_11765; purine-nucleoside phosphorylase: deoD.
IDP <=> ITP. ATP + IDP <=> ADP + ITP (R00722, EC 2.7.4.6). Catalysed by nucleoside-diphosphate kinase: ndk.
Deoxyadenosine => Deoxyinosine. Deoxyadenosine + H2O <=> Deoxyinosine + Ammonia (R02556, EC 3.5.4.4). Catalysed by adenosine deaminase: add.
Deoxyadenosine <=> Adenine. Deoxyadenosine + Orthophosphate <=> Adenine + 2-Deoxy-D-ribose 1-phosphate (R02557, EC 2.4.2.1). Catalysed by purine-nucleoside phosphorylase: WDJ61_11765; purine-nucleoside phosphorylase: deoD.

This pathway is Nucleotide metabolism - Bacillus kandeliae.
KEGG pathway bkn01232
Class: Pathway map

[Modules complete in this genome]
Adenine ribonucleotide biosynthesis, IMP => ADP,ATP (M00049)
Guanine ribonucleotide biosynthesis, IMP => GDP,GTP (M00050)
